Histidine metabolism in Desulfovibrio desulfuricans subsp desulfuricans str ATCC 27774
Subsystem of AGORA2 Desulfovibrio desulfuricans subsp desulfuricans str ATCC 27774, a genome-scale metabolic model of Desulfovibrio desulfuricans subsp desulfuricans str ATCC 27774, version 2.01. It holds 14 reactions and 23 genes.

1. 4-imidazolone-5-propanoate:oxygen oxidoreductase
   Hydrogen peroxide + Hydantoin-5-propionate <-> 4-Imidazolone-5-propanoate + H2O + O2  (cytosol)
   Genes: WP_041724025.1

2. ATP phosphoribosyltransferase, EC 2.4.2.17
   ATP + 5-Phospho-alpha-D-ribose 1-diphosphate -> Diphosphate + 1-(5-Phosphoribosyl)-ATP  (cytosol)
   Genes: WP_012624004.1 or DDES_RS01875

3. phosphoribosyl-ATP pyrophosphatase, EC 3.6.1.31
   H2O + 1-(5-Phosphoribosyl)-ATP -> H+ + Diphosphate + 1-(5-Phosphoribosyl)-AMP  (cytosol)
   Genes: (DDES_RS01880 or WP_012624005.1) and unknown gene

4. phosphoribosyl-AMP cyclohydrolase, EC 3.5.4.19
   H2O + 1-(5-Phosphoribosyl)-AMP -> 1-(5-Phosphoribosyl)-5-[(5-phosphoribosylamino)methylideneamino]imidazole-4-carboxamide  (cytosol)
   Genes: 525146.4.425_5.peg

5. 1-(5-phosphoribosyl)-5-[(5-phosphoribosylamino)methylideneamino)imidazole-4-carboxamide isomerase, EC 5.3.1.16
   1-(5-Phosphoribosyl)-5-[(5-phosphoribosylamino)methylideneamino]imidazole-4-carboxamide <-> 5-[(5-phospho-1-deoxyribulos-1-ylamino)methylideneamino]-1-(5-phosphoribosyl)imidazole-4-carboxamide  (cytosol)
   Genes: 525146.4.2101_6.peg

6. Imidazole-glycerol-3-phosphate synthase, EC 2.4.2.-
   L-glutamine + 5-[(5-phospho-1-deoxyribulos-1-ylamino)methylideneamino]-1-(5-phosphoribosyl)imidazole-4-carboxamide -> 5-Amino-1-(5-Phospho-D-ribosyl)imidazole-4-carboxamide + D-erythro-1-(Imidazol-4-yl)glycerol 3-phosphate + L-glutamate + H+  (cytosol)
   Genes: (DDES_RS00490 or WP_012623743.1) and DDES_RS00485

7. imidazoleglycerol-phosphate dehydratase, EC 4.2.1.19
   D-erythro-1-(Imidazol-4-yl)glycerol 3-phosphate -> H2O + 3-(Imidazol-4-yl)-2-oxopropyl phosphate  (cytosol)
   Genes: 525146.4.2099_8.peg

8. Histidinol-phosphate aminotransferase (EC 2.6.1.9)
   2-Oxoglutarate + L-Histidinol phosphate <-> L-glutamate + 3-(Imidazol-4-yl)-2-oxopropyl phosphate  (cytosol)
   Genes: 525146.4.881_9.peg

9. formimidoylglutamase, EC 3.5.3.8
   N-Formimidoyl-L-glutamate + H2O + H+ -> Formamide + L-glutamate  (cytosol)
   Genes: DDES_RS04655 or WP_012624512.1

10. histidinol-phosphatase, EC 3.1.3.15
   H2O + L-Histidinol phosphate -> L-Histidinol + phosphate  (cytosol)
   Genes: 525146.4.1949_12.peg or 525146.4.2318_11.peg or 525146.4.431_11.peg

11. histidinol dehydrogenase, EC 1.1.1.23
   H2O + L-Histidinol + 2 NAD+ -> 3 H+ + L-histidine + 2 NADH  (cytosol)
   Genes: 525146.4.1244_15.peg

12. L-histidinol:NAD+ oxidoreductase
   L-Histidinol + NAD+ <-> H+ + L-Histidinal + NADH  (cytosol)
   Genes: (DDES_RS05550 or WP_012624683.1) or (WP_012624683.1 or DDES_RS05550)

13. L-histidinal:NAD+ oxidoreductase
   H2O + L-Histidinal + NAD+ -> 2 H+ + L-histidine + NADH  (cytosol)
   Genes: (WP_012624683.1 or DDES_RS05550) or (WP_012624683.1 or DDES_RS05550)

14. Imidazole Acetaldeyde Dehydrogenase, EC 1.2.1.3
   H2O + imidazole-4-acetaldehyde + NAD+ -> 2 H+ + imidazol-4-ylacetate + NADH  (cytosol)
   Genes: WP_012625601.1 or DDES_RS08860 or WP_012625311.1

Genes: WP_041724025.1, WP_012624004.1, DDES_RS01875, DDES_RS04655, WP_012624512.1, 525146.4.1244_15.peg, DDES_RS05550, WP_012624683.1, 525146.4.1949_12.peg, 525146.4.2318_11.peg, 525146.4.431_11.peg, 525146.4.881_9.peg, DDES_RS00490, WP_012623743.1, DDES_RS00485, 525146.4.2099_8.peg, WP_012625601.1, DDES_RS08860, WP_012625311.1, 525146.4.425_5.peg, DDES_RS01880, WP_012624005.1, 525146.4.2101_6.peg